# De Novo Triacylglycerol Biosynthesis TG(a-21:0/21:0/19:0) (SMP0038163, PW039067)

Organism: Homo sapiens
Category: Metabolic

## Reactions
1. NADH + Dihydroxyacetone phosphate + Hydrogen Ion => NAD + Glycerol 3-phosphate; enzyme: Glycerol-3-phosphate dehydrogenase [NAD(+)], cytoplasmic (GPD1)
2. Anteisoheneicosanoyl-CoA + Glycerol 3-phosphate => Coenzyme A + LPA(a-21:0/0:0); enzyme: Glycerol-3-phosphate acyltransferase 1, mitochondrial (GPAM)
3. Heneicosanoyl-CoA + LPA(a-21:0/0:0) => Coenzyme A + PA(a-21:0/21:0); enzyme: 1-acyl-sn-glycerol-3-phosphate acyltransferase alpha (AGPAT1)
4. PA(a-21:0/21:0) + Water => DG(a-21:0/21:0/0:0) + Phosphate; enzyme: Phosphatidate phosphatase LPIN1 (LPIN1)
5. Nonadecanoyl-CoA + DG(a-21:0/21:0/0:0) => Coenzyme A + TG(a-21:0/21:0/19:0); enzyme: Diacylglycerol O-acyltransferase 1 (DGAT1)

## Linked pathways
Glycolysis via Dihydroxyacetone phosphate

## Proteins
Glycerol-3-phosphate acyltransferase 1, mitochondrial (GPAM, Q9HCL2); Glycerol-3-phosphate dehydrogenase [NAD(+)], cytoplasmic (GPD1, P21695); 1-acyl-sn-glycerol-3-phosphate acyltransferase alpha (AGPAT1, Q99943); Diacylglycerol O-acyltransferase 1 (DGAT1, O75907); Phosphatidate phosphatase LPIN1 (LPIN1, Q14693)

## Metabolites
Anteisoheneicosanoyl-CoA; Coenzyme A; DG(a-21:0/21:0/0:0); Dihydroxyacetone phosphate; Glycerol 3-phosphate; Heneicosanoyl-CoA; Hydrogen Ion; LPA(a-21:0/0:0); NAD; NADH; Nonadecanoyl-CoA; PA(a-21:0/21:0); Phosphate; TG(a-21:0/21:0/19:0); Water

## Description
A triglyceride (TG, triacylglycerol, TAG, or triacylglyceride) is an ester derived from glycerol and three fatty acids. Triglycerides are the main constituents of body fat in humans and other animals, as well as vegetable fat. They are also present in the blood to enable the bidirectional transference of adipose fat and blood glucose from the liver, and are a major component of human skin oils. (Wikipedia) De novo biosynthesis of triglycerides is also known as the phosphatidic acid pathway, and it is mainly associated with the liver and adipose tissue. All membrane-localized enzymes are coloured dark green in the image. First, dihydroxyacetone phosphate (or glycerone phosphate) from glycolysis is used by the cytosolic enzyme glycerol-3-phosphate dehydrogenase [NAD(+)] to synthesize sn-glycerol 3-phosphate. Second, the mitochondrial outer membrane enzyme glycerol-3-phosphate acyltransferase esterifies an acyl-group to the sn-1 position of sn-glycerol 3-phosphate to form 1-acyl-sn-glycerol 3-phosphate (lysophosphatidic acid or LPA). The next three steps are localized to the endoplasmic reticulum membrane. The enzyme 1-acyl-sn-glycerol-3-phosphate acyltransferase converts LPA into phosphatidic acid (1,2-diacyl-sn-glycerol 3-phosphate) by esterifying an acyl-group to the sn-2 position of the glycerol backbone. Next, magnesium-dependent phosphatidate phosphatase catalyzes the conversion of phosphatidic acid into diacylglycerol. Last, the enzyme diacylglycerol O-acyltransferase synthesizes triacylglycerol from diacylglycerol and a fatty acyl-CoA.

## References
PMID 18238778, PMID 21873652, PMID 16214399, PMID 8944226, PMID 24549054, PMID 7772607, PMID 14702039, PMID 17974005